Butanoate metabolism in Corynebacterium ureicelerivorans
Subsystem of AGORA 1.03 Corynebacterium ureicelerivorans, a genome-scale metabolic model of Corynebacterium ureicelerivorans. It holds 5 reactions and 3 genes.

1. acetolactate decarboxylase (ACLDC), EC 4.1.1.5
   (S)-2-Acetolactate + proton → (R)-Acetoin + carbon dioxide  (cytosol)
   Genes: g.244935.CDS.375

2. acetoin dehydrogenase complex (ACTNDH)
   (R)-Acetoin + Coenzyme A + Nicotinamide adenine dinucleotide ⇌ acetaldehyde + Acetyl-CoA + proton + Nicotinamide adenine dinucleotide - reduced  (cytosol)

3. R R butanediol dehydrogenase (BTDD_RR), EC 1.1.1.4
   R R 2 3 Butanediol + Nicotinamide adenine dinucleotide ⇌ (R)-Acetoin + proton + Nicotinamide adenine dinucleotide - reduced  (cytosol)
   Genes: g.244935.CDS.1668

4. (S,S)-Butane-2,3-diol:NAD+ oxidoreductase (SBTDOX)
   (S,S)-2,3-Butanediol + Nicotinamide adenine dinucleotide ⇌ (S)-Acetoin + proton + Nicotinamide adenine dinucleotide - reduced  (cytosol)
   Genes: g.244935.CDS.1668

5. succinate-semialdehyde dehydrogenase (NAD), reversible (SSALxr)
   Water + Nicotinamide adenine dinucleotide + Succinic semialdehyde ⇌ 2 proton + Nicotinamide adenine dinucleotide - reduced + Succinate  (cytosol)
   Genes: g.244935.CDS.1725